B theta (franciscozorrilla/Chalmers-iGEM2018): Lipopolysaccharide Biosynthesis / Recycling
Organism: an organism or community that the file does not name
18 reactions.

reaction | equation | compartment | EC | gene rule | PMID
core oligosaccharide lipid A transport via ABC system (periplasm) | ATP [c_bth] + core oligosaccharide lipid A [c_bth] + H2O [c_bth] → ADP [c_bth] + core oligosaccharide lipid A [p] + H+ [c_bth] + Phosphate [c_bth] | several | - | - | -
galactosyltransferase I (LPS core synthesis) | glucosyl-inner core oligosaccharide lipid A + UDPglucose → galactosyl-glucosyl-inner core oligosaccharide lipid A + H+ + UDP | c_bth | - | - | -
3-deoxy -D-manno-octulosonic -acid 8-phosphate synthase | D-Arabinose 5-phosphate + H2O + Phosphoenolpyruvate → 3-Deoxy-D-manno-octulosonate 8-phosphate + Phosphate | c_bth | 2.5.1.55 | - | -
3-deoxy-manno-octulosonate-8-phosphatase | H2O + 3-Deoxy-D-manno-octulosonate 8-phosphate → 3-Deoxy-D-manno-2-octulosonate + Phosphate | c_bth | 3.1.3.45 | - | -
3-deoxy-manno-octulosonate cytidylyltransferase | CTP + 3-Deoxy-D-manno-2-octulosonate → CMP-3-deoxy-D-manno-octulosonate + Diphosphate | c_bth | 2.7.7.38 | - | -
3-deoxy-D-manno-octulosonic acid transferase | CMP-3-deoxy-D-manno-octulosonate + 2,3,2'3'-Tetrakis(beta-hydroxymyristoyl)-D-glucosaminyl-1,6-beta-D-glucosamine 1,4'-bisphosphate → CMP + H+ + KDO-lipid IV(A) | c_bth | 2.4.99.12 | - | -
3-deoxy-D-manno-octulosonic acid transferase | CMP-3-deoxy-D-manno-octulosonate + KDO-lipid IV(A) → CMP + H+ + KDO(2)-lipid IV(A) | c_bth | 2.4.99.13 | - | -
lipid (cold) A transport via ABC system (periplasm) | ATP [c_bth] + H2O [c_bth] + cold adapted KDO(2)-lipid (A) [c_bth] → ADP [c_bth] + H+ [c_bth] + cold adapted KDO(2)-lipid (A) [p] + Phosphate [c_bth] | several | - | - | -
lipid A transport via ABC system (periplasm) | ATP [c_bth] + H2O [c_bth] + KDO(2)-lipid (A) [c_bth] → ADP [c_bth] + H+ [c_bth] + KDO(2)-lipid (A) [p] + Phosphate [c_bth] | several | - | - | -
glucosyltransferase I (LPS O16 antigen biosynthesis) | O-acetyl-rhamanosyl-N-acetylglucosamyl-undecaprenyl diphosphate + UDPglucose → glucosyl-O-acetyl-rhamanosyl-N-acetylglucosamyl-undecaprenyl diphosphate + H+ + UDP | c_bth | - | - | -
sedoheptulose 7-phosphate isomerase | Sedoheptulose 7-phosphate → D-Glycero-D-manno-heptose 7-phosphate | c_bth | 5.3.1.28 | - | -
UDP-N-acetylglucosamine acyltransferase | (R)-3-Hydroxytetradecanoyl-[acyl-carrier protein] + UDP-N-acetyl-D-glucosamine ⇌ acyl carrier protein + UDP-3-O-(3-hydroxytetradecanoyl)-N-acetylglucosamine | c_bth | 2.3.1.129 | - | -
UDP-3-O-acetylglucosamine deacetylase | H2O + UDP-3-O-(3-hydroxytetradecanoyl)-N-acetylglucosamine → Acetate + UDP-3-O-(3-hydroxytetradecanoyl)-D-glucosamine | c_bth | 3.5.1.108 | - | -
UDP-3-O-(3-hydroxymyristoyl)glucosamine acyltransferase | (R)-3-Hydroxytetradecanoyl-[acyl-carrier protein] + UDP-3-O-(3-hydroxytetradecanoyl)-D-glucosamine → acyl carrier protein + H+ + UDP-2,3-bis(3-hydroxytetradecanoyl)glucosamine | c_bth | 2.3.1.191 | - | -
Lipid A disaccaride synthase | 2,3-Bis(3-hydroxytetradecanoyl)-beta-D-glucosaminyl 1-phosphate + UDP-2,3-bis(3-hydroxytetradecanoyl)glucosamine → H+ + Lipid A Disaccharide + UDP | c_bth | 2.4.1.182 | - | -
Tetraacyldisaccharide 4'kinase | ATP + Lipid A Disaccharide → ADP + H+ + 2,3,2'3'-Tetrakis(beta-hydroxymyristoyl)-D-glucosaminyl-1,6-beta-D-glucosamine 1,4'-bisphosphate | c_bth | 2.7.1.130 | - | -
UDP-sugar hydrolase | H2O + UDP-2,3-bis(3-hydroxytetradecanoyl)glucosamine → 2 H+ + 2,3-Bis(3-hydroxytetradecanoyl)-beta-D-glucosaminyl 1-phosphate + UMP | c_bth | 3.6.1.54 | - | -
UDP-4''-ketopentose:UDP-4-amino-4-deoxy-L-arabinose aminotransferase | L-Glutamate + UDP-4-keto-pyranose ⇌ 2-Oxoglutarate + uridine 5''-diphospho-{beta}-4-deoxy-4-amino-L-arabinose | c_bth | 2.6.1.87 | - | -